# Metabolic pathways - Mycobacterium tuberculosis variant bovis BCG Korea 1168P (part 1 of 8)
KEGG pathway mbk01100
Organism: Mycobacterium tuberculosis variant bovis BCG Korea 1168P (Prokaryotes > Bacteria > Actinomycetota > Mycobacterium)
Genes are placed on KEGG's reference pathway by orthology. The organism may not use every step.
Only part of this genome's gene assignments is listed here.
Class: Pathway map

beta-Oxidation (module M00087, complete in this genome):
(1) Palmitoyl-CoA <=> trans-Hexadec-2-enoyl-CoA. Palmitoyl-CoA + FAD <=> trans-Hexadec-2-enoyl-CoA + FADH2 (R01279, EC 1.3.8.7, 1.3.8.8). Catalysed by acyl-CoA dehydrogenase: K60_001470, K60_001710, K60_002520, K60_010450, K60_032590; long-chain-acyl-CoA dehydrogenase: K60_028160.
(2) trans-Hexadec-2-enoyl-CoA <=> (S)-3-Hydroxyhexadecanoyl-CoA. (S)-3-Hydroxyhexadecanoyl-CoA <=> trans-Hexadec-2-enoyl-CoA + H2O (R04738, EC 4.2.1.17). Catalysed by enoyl-CoA hydratase: K60_011500, K60_015780, K60_025810, K60_031520; 3-hydroxyacyl-CoA dehydrogenase / enoyl-CoA hydratase / 3-hydroxybutyryl-CoA epimerase: K60_009180.
(3) (S)-3-Hydroxyhexadecanoyl-CoA <=> 3-Oxopalmitoyl-CoA. (S)-3-Hydroxyhexadecanoyl-CoA + NAD+ <=> 3-Oxopalmitoyl-CoA + NADH + H+ (R04737, EC 1.1.1.35). Catalysed by 3-hydroxyacyl-CoA dehydrogenase / enoyl-CoA hydratase / 3-hydroxybutyryl-CoA epimerase: K60_009180.
(4) 3-Oxopalmitoyl-CoA <=> Tetradecanoyl-CoA + Acetyl-CoA. Tetradecanoyl-CoA + Acetyl-CoA <=> CoA + 3-Oxopalmitoyl-CoA (R03991, EC 2.3.1.16). Catalysed by acetyl-CoA acyltransferase: K60_036840, K60_036940, K60_028870.
(5) Tetradecanoyl-CoA <=> trans-Tetradec-2-enoyl-CoA. Tetradecanoyl-CoA + FAD <=> trans-Tetradec-2-enoyl-CoA + FADH2 (R03990, EC 1.3.8.7, 1.3.8.8). Catalysed by acyl-CoA dehydrogenase: K60_001470, K60_001710, K60_002520, K60_010450, K60_032590; long-chain-acyl-CoA dehydrogenase: K60_028160.
(6) trans-Tetradec-2-enoyl-CoA <=> (S)-3-Hydroxytetradecanoyl-CoA. (S)-3-Hydroxytetradecanoyl-CoA <=> trans-Tetradec-2-enoyl-CoA + H2O (R04740, EC 4.2.1.17). Catalysed by enoyl-CoA hydratase: K60_011500, K60_015780, K60_025810, K60_031520; 3-hydroxyacyl-CoA dehydrogenase / enoyl-CoA hydratase / 3-hydroxybutyryl-CoA epimerase: K60_009180.
(7) (S)-3-Hydroxytetradecanoyl-CoA <=> 3-Oxotetradecanoyl-CoA. (S)-3-Hydroxytetradecanoyl-CoA + NAD+ <=> 3-Oxotetradecanoyl-CoA + NADH (R04739, EC 1.1.1.35). Catalysed by 3-hydroxyacyl-CoA dehydrogenase / enoyl-CoA hydratase / 3-hydroxybutyryl-CoA epimerase: K60_009180.
(8) 3-Oxotetradecanoyl-CoA <=> Lauroyl-CoA + Acetyl-CoA. Lauroyl-CoA + Acetyl-CoA <=> CoA + 3-Oxotetradecanoyl-CoA (R03858, EC 2.3.1.16). Catalysed by acetyl-CoA acyltransferase: K60_036840, K60_036940, K60_028870.
(9) Lauroyl-CoA <=> 2-trans-Dodecenoyl-CoA. Lauroyl-CoA + FAD <=> 2-trans-Dodecenoyl-CoA + FADH2 (R03857, EC 1.3.8.7, 1.3.8.8). Catalysed by acyl-CoA dehydrogenase: K60_001470, K60_001710, K60_002520, K60_010450, K60_032590; long-chain-acyl-CoA dehydrogenase: K60_028160.
(10) 2-trans-Dodecenoyl-CoA <=> (S)-3-Hydroxydodecanoyl-CoA. (S)-3-Hydroxydodecanoyl-CoA <=> 2-trans-Dodecenoyl-CoA + H2O (R04170, EC 4.2.1.17). Catalysed by enoyl-CoA hydratase: K60_011500, K60_015780, K60_025810, K60_031520; 3-hydroxyacyl-CoA dehydrogenase / enoyl-CoA hydratase / 3-hydroxybutyryl-CoA epimerase: K60_009180.
(11) (S)-3-Hydroxydodecanoyl-CoA <=> 3-Oxododecanoyl-CoA. (S)-3-Hydroxydodecanoyl-CoA + NAD+ <=> 3-Oxododecanoyl-CoA + NADH + H+ (R04741, EC 1.1.1.35). Catalysed by 3-hydroxyacyl-CoA dehydrogenase / enoyl-CoA hydratase / 3-hydroxybutyryl-CoA epimerase: K60_009180.
(12) 3-Oxododecanoyl-CoA <=> Decanoyl-CoA + Acetyl-CoA. Decanoyl-CoA + Acetyl-CoA <=> CoA + 3-Oxododecanoyl-CoA (R04742, EC 2.3.1.16). Catalysed by acetyl-CoA acyltransferase: K60_036840, K60_036940, K60_028870.
(13) Decanoyl-CoA <=> trans-Dec-2-enoyl-CoA. Decanoyl-CoA + FAD <=> trans-Dec-2-enoyl-CoA + FADH2 (R04754, EC 1.3.8.7, 1.3.8.8). Catalysed by acyl-CoA dehydrogenase: K60_001470, K60_001710, K60_002520, K60_010450, K60_032590; long-chain-acyl-CoA dehydrogenase: K60_028160.
(14) trans-Dec-2-enoyl-CoA <=> (S)-Hydroxydecanoyl-CoA. (S)-Hydroxydecanoyl-CoA <=> trans-Dec-2-enoyl-CoA + H2O (R04744, EC 4.2.1.17). Catalysed by enoyl-CoA hydratase: K60_011500, K60_015780, K60_025810, K60_031520; 3-hydroxyacyl-CoA dehydrogenase / enoyl-CoA hydratase / 3-hydroxybutyryl-CoA epimerase: K60_009180.
(15) (S)-Hydroxydecanoyl-CoA <=> 3-Oxodecanoyl-CoA. Reaction R04743.
(16) 3-Oxodecanoyl-CoA <=> Octanoyl-CoA + Acetyl-CoA. Octanoyl-CoA + Acetyl-CoA <=> CoA + 3-Oxodecanoyl-CoA (R03778, EC 2.3.1.16). Catalysed by acetyl-CoA acyltransferase: K60_036840, K60_036940, K60_028870.
(17) Octanoyl-CoA <=> trans-Oct-2-enoyl-CoA. Octanoyl-CoA + FAD <=> trans-Oct-2-enoyl-CoA + FADH2 (R03777, EC 1.3.8.7, 1.3.8.8). Catalysed by acyl-CoA dehydrogenase: K60_001470, K60_001710, K60_002520, K60_010450, K60_032590; long-chain-acyl-CoA dehydrogenase: K60_028160.
(18) trans-Oct-2-enoyl-CoA <=> (S)-3-Hydroxyoctanoyl-CoA. (S)-3-Hydroxyoctanoyl-CoA <=> trans-Oct-2-enoyl-CoA + H2O (R04746, EC 4.2.1.17). Catalysed by enoyl-CoA hydratase: K60_011500, K60_015780, K60_025810, K60_031520; 3-hydroxyacyl-CoA dehydrogenase / enoyl-CoA hydratase / 3-hydroxybutyryl-CoA epimerase: K60_009180.
(19) (S)-3-Hydroxyoctanoyl-CoA <=> 3-Oxooctanoyl-CoA. (S)-3-Hydroxyoctanoyl-CoA + NAD+ <=> 3-Oxooctanoyl-CoA + NADH + H+ (R04745, EC 1.1.1.35). Catalysed by 3-hydroxyacyl-CoA dehydrogenase / enoyl-CoA hydratase / 3-hydroxybutyryl-CoA epimerase: K60_009180.
(20) 3-Oxooctanoyl-CoA <=> Hexanoyl-CoA + Acetyl-CoA. Hexanoyl-CoA + Acetyl-CoA <=> CoA + 3-Oxooctanoyl-CoA (R04747, EC 2.3.1.16). Catalysed by acetyl-CoA acyltransferase: K60_036840, K60_036940, K60_028870.
(21) Hexanoyl-CoA <=> trans-Hex-2-enoyl-CoA. Hexanoyl-CoA + FAD <=> trans-Hex-2-enoyl-CoA + FADH2 (R04751, EC 1.3.8.7, 1.3.8.8). Catalysed by acyl-CoA dehydrogenase: K60_001470, K60_001710, K60_002520, K60_010450, K60_032590; long-chain-acyl-CoA dehydrogenase: K60_028160.
(22) trans-Hex-2-enoyl-CoA <=> (S)-Hydroxyhexanoyl-CoA. (S)-Hydroxyhexanoyl-CoA <=> trans-Hex-2-enoyl-CoA + H2O (R04749, EC 4.2.1.17). Catalysed by enoyl-CoA hydratase: K60_011500, K60_015780, K60_025810, K60_031520; 3-hydroxyacyl-CoA dehydrogenase / enoyl-CoA hydratase / 3-hydroxybutyryl-CoA epimerase: K60_009180.
(23) (S)-Hydroxyhexanoyl-CoA <=> 3-Oxohexanoyl-CoA. (S)-Hydroxyhexanoyl-CoA + NAD+ <=> 3-Oxohexanoyl-CoA + NADH + H+ (R04748, EC 1.1.1.35). Catalysed by 3-hydroxyacyl-CoA dehydrogenase / enoyl-CoA hydratase / 3-hydroxybutyryl-CoA epimerase: K60_009180.
(24) 3-Oxohexanoyl-CoA <=> Butanoyl-CoA + Acetyl-CoA. Acetyl-CoA + Butanoyl-CoA <=> CoA + 3-Oxohexanoyl-CoA (R01177, EC 2.3.1.16, 2.3.1.9). Catalysed by acetyl-CoA C-acetyltransferase: K60_002650, K60_009170, K60_009770, K60_011540, K60_014220, K60_019540, K60_036580, K60_036840, K60_036940; acetyl-CoA acyltransferase: K60_036840, K60_036940, K60_028870.
(25) Butanoyl-CoA <=> Crotonoyl-CoA. Butanoyl-CoA + FAD <=> FADH2 + Crotonoyl-CoA (R01175, EC 1.3.8.7). Catalysed by acyl-CoA dehydrogenase: K60_001470, K60_001710, K60_002520, K60_010450, K60_032590.
(26) Crotonoyl-CoA <=> (S)-3-Hydroxybutanoyl-CoA. (S)-3-Hydroxybutanoyl-CoA <=> Crotonoyl-CoA + H2O (R03026, EC 4.2.1.17). Catalysed by enoyl-CoA hydratase: K60_011500, K60_015780, K60_025810, K60_031520; 3-hydroxyacyl-CoA dehydrogenase / enoyl-CoA hydratase / 3-hydroxybutyryl-CoA epimerase: K60_009180.
(27) (S)-3-Hydroxybutanoyl-CoA <=> Acetoacetyl-CoA. (S)-3-Hydroxybutanoyl-CoA + NAD+ <=> Acetoacetyl-CoA + NADH + H+ (R01975, EC 1.1.1.35). Catalysed by 3-hydroxyacyl-CoA dehydrogenase / enoyl-CoA hydratase / 3-hydroxybutyryl-CoA epimerase: K60_009180.
(28) Acetoacetyl-CoA <=> Acetyl-CoA. 2 Acetyl-CoA <=> CoA + Acetoacetyl-CoA (R00238, EC 2.3.1.16, 2.3.1.9). Catalysed by acetyl-CoA C-acetyltransferase: K60_002650, K60_009170, K60_009770, K60_011540, K60_014220, K60_019540, K60_036580, K60_036840, K60_036940; acetyl-CoA acyltransferase: K60_036840, K60_036940, K60_028870.

Citrate cycle (TCA cycle, Krebs cycle) (module M00009, complete in this genome):
(1) Acetyl-CoA + Oxaloacetate <=> Citrate. Citrate + CoA <=> Acetyl-CoA + H2O + Oxaloacetate (R00351, EC 2.3.3.1, 2.3.3.5). Catalysed by citrate synthase: K60_009500, K60_009570, K60_012170.
(2) Citrate <=> Isocitrate. Citrate <=> cis-Aconitate + H2O (R01325, EC 4.2.1.3). Catalysed by aconitate hydratase: K60_015820. Then: Isocitrate <=> cis-Aconitate + H2O (R01900, EC 4.2.1.3). Catalysed by aconitate hydratase: K60_015820. Alternatively: Citrate <=> Isocitrate (R01324, EC 4.2.1.3). Catalysed by aconitate hydratase: K60_015820.
(3) Isocitrate <=> 2-Oxoglutarate. Isocitrate + NADP+ <=> Oxalosuccinate + NADPH + H+ (R01899, EC 1.1.1.42). Catalysed by isocitrate dehydrogenase: K60_000730, K60_034740. Then: Oxalosuccinate <=> 2-Oxoglutarate + CO2 (R00268, EC 1.1.1.42). Catalysed by isocitrate dehydrogenase: K60_000730, K60_034740. Alternatively: Isocitrate + NADP+ <=> 2-Oxoglutarate + CO2 + NADPH + H+ (R00267, EC 1.1.1.42). Catalysed by isocitrate dehydrogenase: K60_000730, K60_034740.
(4) 2-Oxoglutarate + Enzyme N6-(lipoyl)lysine => [Dihydrolipoyllysine-residue succinyltransferase] S-succinyldihydrolipoyllysine. 2-Oxoglutarate + Thiamin diphosphate <=> 3-Carboxy-1-hydroxypropyl-ThPP + CO2 (R00621, EC 1.2.4.2). Catalysed by multifunctional 2-oxoglutarate metabolism enzyme: K60_013400. Then: 3-Carboxy-1-hydroxypropyl-ThPP + Enzyme N6-(lipoyl)lysine <=> [Dihydrolipoyllysine-residue succinyltransferase] S-succinyldihydrolipoyllysine + Thiamin diphosphate (R03316, EC 1.2.4.2). Catalysed by multifunctional 2-oxoglutarate metabolism enzyme: K60_013400. Alternatively: 2-Oxoglutarate + Enzyme N6-(lipoyl)lysine <=> [Dihydrolipoyllysine-residue succinyltransferase] S-succinyldihydrolipoyllysine + CO2 (R01700, EC 1.2.4.2). Catalysed by multifunctional 2-oxoglutarate metabolism enzyme: K60_013400.
(5) [Dihydrolipoyllysine-residue succinyltransferase] S-succinyldihydrolipoyllysine => Succinyl-CoA + Enzyme N6-(dihydrolipoyl)lysine. Succinyl-CoA + Enzyme N6-(dihydrolipoyl)lysine <=> CoA + [Dihydrolipoyllysine-residue succinyltransferase] S-succinyldihydrolipoyllysine (R02570, EC 2.3.1.61). Catalysed by multifunctional 2-oxoglutarate metabolism enzyme: K60_013400.
(6) Enzyme N6-(dihydrolipoyl)lysine <=> Enzyme N6-(lipoyl)lysine. Enzyme N6-(dihydrolipoyl)lysine + NAD+ <=> Enzyme N6-(lipoyl)lysine + NADH + H+ (R07618, EC 1.8.1.4). Catalysed by dihydrolipoyl dehydrogenase: K60_004880.
* Alternative to steps 4-5: 2-Oxoglutarate <=> Succinyl-CoA. 2 Reduced ferredoxin + Succinyl-CoA + CO2 + 2 H+ <=> 2 Oxidized ferredoxin + 2-Oxoglutarate + CoA (R01197, EC 1.2.7.11, 1.2.7.3). Catalysed by 2-oxoglutarate/2-oxoacid ferredoxin oxidoreductase subunit alpha: K60_025500; 2-oxoglutarate/2-oxoacid ferredoxin oxidoreductase subunit beta: K60_025490.
(7) Succinyl-CoA <=> Succinate. ATP + Succinate + CoA <=> ADP + Orthophosphate + Succinyl-CoA (R00405, EC 6.2.1.5). Catalysed by succinyl-CoA synthetase alpha subunit: K60_010200; succinyl-CoA synthetase beta subunit: K60_010190.
(8) Succinate <=> Fumarate. Quinone + Succinate <=> Hydroquinone + Fumarate (R02164, EC 1.3.5.1). Catalysed by succinate dehydrogenase flavoprotein subunit: K60_002700, K60_034500; succinate dehydrogenase iron-sulfur subunit: K60_002690, K60_034510; succinate dehydrogenase cytochrome b subunit: K60_034480; succinate dehydrogenase membrane anchor subunit: K60_034490; succinate dehydrogenase flavoprotein subunit: K60_016510; succinate dehydrogenase iron-sulfur subunit: K60_016520.
(9) Fumarate <=> (S)-Malate. (S)-Malate <=> Fumarate + H2O (R01082, EC 4.2.1.2). Catalysed by fumarate hydratase, class II: K60_011830.
(10) (S)-Malate <=> Oxaloacetate. (S)-Malate + NAD+ <=> Oxaloacetate + NADH + H+ (R00342, EC 1.1.1.37). Catalysed by malate dehydrogenase: K60_013310. Alternatively: (S)-Malate + Quinone <=> Oxaloacetate + Hydroquinone (R00361, EC 1.1.5.4). Catalysed by malate dehydrogenase (quinone): K60_029510.

Fatty acid biosynthesis, elongation (module M00083, complete in this genome):
(1) Acetyl-[acyl-carrier protein] + Malonyl-[acyl-carrier protein] <=> Acetoacetyl-[acp]. Acetyl-[acyl-carrier protein] + Malonyl-[acyl-carrier protein] <=> Acetoacetyl-[acp] + CO2 + Acyl-carrier protein (R04355, EC 2.3.1.179). Catalysed by 3-oxoacyl-[acyl-carrier-protein] synthase II: K60_004270.
(2) Acetoacetyl-[acp] <=> (3R)-3-Hydroxybutanoyl-[acyl-carrier protein]. (3R)-3-Hydroxybutanoyl-[acyl-carrier protein] + NADP+ <=> Acetoacetyl-[acp] + NADPH + H+ (R04533, EC 1.1.1.100). Catalysed by 3-oxoacyl-[acyl-carrier protein] reductase: K60_002640, K60_014490.
(3) (3R)-3-Hydroxybutanoyl-[acyl-carrier protein] <=> But-2-enoyl-[acyl-carrier protein]. Reaction R04428.
(4) But-2-enoyl-[acyl-carrier protein] <=> Butyryl-[acp]. Reaction R04429 or R04430.
(5) Butyryl-[acp] + Malonyl-[acyl-carrier protein] <=> 3-Oxohexanoyl-[acp]. Butyryl-[acp] + Malonyl-[acyl-carrier protein] <=> 3-Oxohexanoyl-[acp] + CO2 + Acyl-carrier protein (R04952, EC 2.3.1.179). Catalysed by 3-oxoacyl-[acyl-carrier-protein] synthase II: K60_004270.
(6) 3-Oxohexanoyl-[acp] <=> (3R)-3-Hydroxyhexanoyl-[acyl-carrier protein]. (3R)-3-Hydroxyhexanoyl-[acyl-carrier protein] + NADP+ <=> 3-Oxohexanoyl-[acp] + NADPH + H+ (R04953, EC 1.1.1.100). Catalysed by 3-oxoacyl-[acyl-carrier protein] reductase: K60_002640, K60_014490.
(7) (3R)-3-Hydroxyhexanoyl-[acyl-carrier protein] <=> trans-Hex-2-enoyl-[acp]. Reaction R04954.
(8) trans-Hex-2-enoyl-[acp] <=> Hexanoyl-[acp]. Reaction R04955 or R04956.
(9) Hexanoyl-[acp] + Malonyl-[acyl-carrier protein] <=> 3-Oxooctanoyl-[acp]. Hexanoyl-[acp] + Malonyl-[acyl-carrier protein] <=> 3-Oxooctanoyl-[acp] + CO2 + Acyl-carrier protein (R04957, EC 2.3.1.179). Catalysed by 3-oxoacyl-[acyl-carrier-protein] synthase II: K60_004270.
(10) 3-Oxooctanoyl-[acp] <=> (3R)-3-Hydroxyoctanoyl-[acyl-carrier protein]. (3R)-3-Hydroxyoctanoyl-[acyl-carrier protein] + NADP+ <=> 3-Oxooctanoyl-[acp] + NADPH + H+ (R04536, EC 1.1.1.100). Catalysed by 3-oxoacyl-[acyl-carrier protein] reductase: K60_002640, K60_014490.
(11) (3R)-3-Hydroxyoctanoyl-[acyl-carrier protein] <=> trans-Oct-2-enoyl-[acp]. Reaction R04537.
(12) trans-Oct-2-enoyl-[acp] <=> Octanoyl-[acp]. Reaction R04958 or R04959.
(13) Octanoyl-[acp] + Malonyl-[acyl-carrier protein] <=> 3-Oxodecanoyl-[acp]. Octanoyl-[acp] + Malonyl-[acyl-carrier protein] <=> 3-Oxodecanoyl-[acp] + CO2 + Acyl-carrier protein (R04960, EC 2.3.1.179). Catalysed by 3-oxoacyl-[acyl-carrier-protein] synthase II: K60_004270.
(14) 3-Oxodecanoyl-[acp] <=> (3R)-3-Hydroxydecanoyl-[acyl-carrier protein]. (3R)-3-Hydroxydecanoyl-[acyl-carrier protein] + NADP+ <=> 3-Oxodecanoyl-[acp] + NADPH (R04534, EC 1.1.1.100). Catalysed by 3-oxoacyl-[acyl-carrier protein] reductase: K60_002640, K60_014490.
(15) (3R)-3-Hydroxydecanoyl-[acyl-carrier protein] <=> trans-Dec-2-enoyl-[acp]. Reaction R04535.
(16) trans-Dec-2-enoyl-[acp] <=> Decanoyl-[acp]. Reaction R04961 or R04962.
(17) Decanoyl-[acp] + Malonyl-[acyl-carrier protein] <=> 3-Oxododecanoyl-[acp]. Decanoyl-[acp] + Malonyl-[acyl-carrier protein] <=> 3-Oxododecanoyl-[acp] + CO2 + Acyl-carrier protein (R04963, EC 2.3.1.179). Catalysed by 3-oxoacyl-[acyl-carrier-protein] synthase II: K60_004270.
(18) 3-Oxododecanoyl-[acp] <=> (3R)-3-Hydroxydodecanoyl-[acyl-carrier protein]. (3R)-3-Hydroxydodecanoyl-[acyl-carrier protein] + NADP+ <=> 3-Oxododecanoyl-[acp] + NADPH + H+ (R04964, EC 1.1.1.100). Catalysed by 3-oxoacyl-[acyl-carrier protein] reductase: K60_002640, K60_014490.
(19) (3R)-3-Hydroxydodecanoyl-[acyl-carrier protein] <=> trans-Dodec-2-enoyl-[acp]. Reaction R04965.
(20) trans-Dodec-2-enoyl-[acp] <=> Dodecanoyl-[acyl-carrier protein]. Reaction R04724 or R04725.
(21) Dodecanoyl-[acyl-carrier protein] + Malonyl-[acyl-carrier protein] <=> 3-Oxotetradecanoyl-[acp]. Dodecanoyl-[acyl-carrier protein] + Malonyl-[acyl-carrier protein] <=> 3-Oxotetradecanoyl-[acp] + CO2 + Acyl-carrier protein (R04726, EC 2.3.1.179). Catalysed by 3-oxoacyl-[acyl-carrier-protein] synthase II: K60_004270.
(22) 3-Oxotetradecanoyl-[acp] <=> (3R)-3-Hydroxytetradecanoyl-[acyl-carrier protein]. (3R)-3-Hydroxytetradecanoyl-[acyl-carrier protein] + NADP+ <=> 3-Oxotetradecanoyl-[acp] + NADPH + H+ (R04566, EC 1.1.1.100). Catalysed by 3-oxoacyl-[acyl-carrier protein] reductase: K60_002640, K60_014490.
(23) (3R)-3-Hydroxytetradecanoyl-[acyl-carrier protein] <=> trans-Tetradec-2-enoyl-[acp]. Reaction R04568.
(24) trans-Tetradec-2-enoyl-[acp] <=> Tetradecanoyl-[acp]. Reaction R04966 or R04967.
(25) Tetradecanoyl-[acp] + Malonyl-[acyl-carrier protein] <=> 3-Oxohexadecanoyl-[acp]. Tetradecanoyl-[acp] + Malonyl-[acyl-carrier protein] <=> 3-Oxohexadecanoyl-[acp] + CO2 + Acyl-carrier protein (R04968, EC 2.3.1.179). Catalysed by 3-oxoacyl-[acyl-carrier-protein] synthase II: K60_004270.
(26) 3-Oxohexadecanoyl-[acp] <=> (3R)-3-Hydroxypalmitoyl-[acyl-carrier protein]. (3R)-3-Hydroxypalmitoyl-[acyl-carrier protein] + NADP+ <=> 3-Oxohexadecanoyl-[acp] + NADPH + H+ (R04543, EC 1.1.1.100). Catalysed by 3-oxoacyl-[acyl-carrier protein] reductase: K60_002640, K60_014490.
(27) (3R)-3-Hydroxypalmitoyl-[acyl-carrier protein] <=> trans-Hexadec-2-enoyl-[acp]. Reaction R04544.
(28) trans-Hexadec-2-enoyl-[acp] <=> Hexadecanoyl-[acp]. Reaction R04969 or R04970.

Meromycolic acid biosynthesis, initiation and elongation FAS II (KasA and KasB) (module M00886, complete in this genome):
(1) Acetyl-CoA <=> Malonyl-CoA. ATP + Acetyl-CoA + HCO3- <=> ADP + Orthophosphate + Malonyl-CoA (R00742, EC 6.4.1.2). Catalysed by acetyl-CoA carboxylase biotin carboxyl carrier protein: K60_041150; acetyl-CoA/propionyl-CoA/long-chain acyl-CoA carboxylase, biotin carboxylase, biotin carboxyl carrier protein: K60_034150; acetyl-CoA/propionyl-CoA carboxylase carboxyl transferase subunit: K60_023320.
(2) Malonyl-CoA + Acyl-carrier protein <=> Malonyl-[acyl-carrier protein]. Malonyl-CoA + Acyl-carrier protein <=> CoA + Malonyl-[acyl-carrier protein] (R01626, EC 2.3.1.39). Catalysed by [acyl-carrier-protein] S-malonyltransferase: K60_006910, K60_023280.
(3) Long-chain acyl-CoA + Malonyl-[acyl-carrier protein] => Long-chain 3-oxoacyl-[acyl-carrier protein]. Long-chain acyl-CoA + Malonyl-[acyl-carrier protein] <=> Long-chain 3-oxoacyl-[acyl-carrier protein] + CoA + CO2 (R13257, EC 2.3.1.301). Catalysed by mycobacterial beta-ketoacyl-[acyl-carrier protein] synthase III: K60_005660.
(4) From the product of step 2: Long-chain acyl-[acyl-carrier protein] + Malonyl-[acyl-carrier protein] => Long-chain 3-oxoacyl-[acyl-carrier protein]. Long-chain acyl-[acyl-carrier protein] + Malonyl-[acyl-carrier protein] <=> Long-chain 3-oxoacyl-[acyl-carrier protein] + CO2 + Acyl-carrier protein (R13258, EC 2.3.1.293). Catalysed by meromycolic acid 3-oxoacyl-[acyl-carrier protein] synthase I: K60_023300.
(5) Long-chain 3-oxoacyl-[acyl-carrier protein] => Long-chain (3R)-3-hydroxyacyl-[acyl-carrier protein]. Reaction R13259.
(6) Long-chain (3R)-3-hydroxyacyl-[acyl-carrier protein] => Long-chain trans-2-enoyl-[acyl-carrier protein]. Long-chain (3R)-3-hydroxyacyl-[acyl-carrier protein] <=> Long-chain trans-2-enoyl-[acyl-carrier protein] + H2O (R13260, EC 4.2.1.-). Catalysed by meromycolic acid (3R)-3-hydroxyacyl-[acyl-carrier protein] dehydratase HadA: K60_006770; meromycolic acid (3R)-3-hydroxyacyl-[acyl-carrier protein] dehydratase HadB: K60_006780.
(7) Long-chain trans-2-enoyl-[acyl-carrier protein] => Long-chain acyl-[acyl-carrier protein]. Long-chain acyl-[acyl-carrier protein] + NAD+ <=> Long-chain trans-2-enoyl-[acyl-carrier protein] + NADH + H+ (R13261, EC 1.3.1.118). Catalysed by meromycolic acid enoyl-[acyl-carrier protein] reductase: K60_015910.
(8) From the product of step 2: Very-long-chain acyl-[acyl-carrier protein] + Malonyl-[acyl-carrier protein] => Very-long-chain 3-oxoacyl-[acyl-carrier protein]. Very-long-chain acyl-[acyl-carrier protein] + Malonyl-[acyl-carrier protein] <=> Very-long-chain 3-oxoacyl-[acyl-carrier protein] + CO2 + Acyl-carrier protein (R13262, EC 2.3.1.293). Catalysed by meromycolic acid 3-oxoacyl-[acyl-carrier protein] synthase I: K60_023300.
(9) Very-long-chain 3-oxoacyl-[acyl-carrier protein] => Very-long-chain (3R)-3-hydroxyacyl-[acyl-carrier protein]. Reaction R13263.
(10) Very-long-chain (3R)-3-hydroxyacyl-[acyl-carrier protein] => Very-long-chain trans-2-enoyl-[acyl-carrier protein]. Very-long-chain (3R)-3-hydroxyacyl-[acyl-carrier protein] <=> Very-long-chain trans-2-enoyl-[acyl-carrier protein] + H2O (R13264, EC 4.2.1.-). Catalysed by meromycolic acid (3R)-3-hydroxyacyl-[acyl-carrier protein] dehydratase HadA: K60_006770; meromycolic acid (3R)-3-hydroxyacyl-[acyl-carrier protein] dehydratase HadB: K60_006780.
(11) Very-long-chain trans-2-enoyl-[acyl-carrier protein] => Very-long-chain acyl-[acyl-carrier protein]. Very-long-chain acyl-[acyl-carrier protein] + NAD+ <=> Very-long-chain trans-2-enoyl-[acyl-carrier protein] + NADH + H+ (R13265, EC 1.3.1.118). Catalysed by meromycolic acid enoyl-[acyl-carrier protein] reductase: K60_015910.
(12) From the product of step 2: Ultra-long-chain mono-unsaturated acyl-[acyl-carrier protein] + Malonyl-[acyl-carrier protein] <=> Ultra-long-chain mono-unsaturated 3-oxo-fatty acyl-[acyl-carrier protein]. Ultra-long-chain mono-unsaturated acyl-[acyl-carrier protein] + Malonyl-[acyl-carrier protein] <=> Ultra-long-chain mono-unsaturated 3-oxo-fatty acyl-[acyl-carrier protein] + CO2 + Acyl-carrier protein (R13266, EC 2.3.1.293). Catalysed by meromycolic acid 3-oxoacyl-[acyl-carrier protein] synthase I: K60_023300.
(13) Ultra-long-chain mono-unsaturated 3-oxo-fatty acyl-[acyl-carrier protein] <=> Ultra-long-chain mono-unsaturated (3R)-3-hydroxyacyl-[acyl-carrier protein]. Reaction R13267.
(14) Ultra-long-chain mono-unsaturated (3R)-3-hydroxyacyl-[acyl-carrier protein] <=> Ultra-long-chain mono-unsaturated trans-2-enoyl-[acyl-carrier protein]. Ultra-long-chain mono-unsaturated (3R)-3-hydroxyacyl-[acyl-carrier protein] <=> Ultra-long-chain mono-unsaturated trans-2-enoyl-[acyl-carrier protein] + H2O (R13268, EC 4.2.1.-). Catalysed by meromycolic acid (3R)-3-hydroxyacyl-[acyl-carrier protein] dehydratase HadA: K60_006770; meromycolic acid (3R)-3-hydroxyacyl-[acyl-carrier protein] dehydratase HadB: K60_006780.
(15) Ultra-long-chain mono-unsaturated trans-2-enoyl-[acyl-carrier protein] <=> Ultra-long-chain mono-unsaturated acyl-[acyl-carrier protein]. Ultra-long-chain mono-unsaturated acyl-[acyl-carrier protein] + NAD+ <=> Ultra-long-chain mono-unsaturated trans-2-enoyl-[acyl-carrier protein] + NADH + H+ (R13269, EC 1.3.1.118). Catalysed by meromycolic acid enoyl-[acyl-carrier protein] reductase: K60_015910.
(16) From the product of step 2: Ultra-long-chain di-unsaturated acyl-[acyl-carrier protein] + Malonyl-[acyl-carrier protein] <=> Ultra-long-chain di-unsaturated 3-oxo-fatty acyl-[acyl-carrier protein]. Ultra-long-chain di-unsaturated acyl-[acyl-carrier protein] + Malonyl-[acyl-carrier protein] <=> Ultra-long-chain di-unsaturated 3-oxo-fatty acyl-[acyl-carrier protein] + CO2 + Acyl-carrier protein (R13270, EC 2.3.1.294). Catalysed by meromycolic acid 3-oxoacyl-[acyl-carrier protein] synthase II: K60_023310.
(17) Ultra-long-chain di-unsaturated 3-oxo-fatty acyl-[acyl-carrier protein] <=> Ultra-long-chain di-unsaturated (3R)-3-hydroxyacyl-[acyl-carrier protein]. Reaction R13271.
(18) Ultra-long-chain di-unsaturated (3R)-3-hydroxyacyl-[acyl-carrier protein] <=> Ultra-long-chain di-unsaturated trans-2-enoyl-[acyl-carrier protein]. Ultra-long-chain di-unsaturated (3R)-3-hydroxyacyl-[acyl-carrier protein] <=> Ultra-long-chain di-unsaturated trans-2-enoyl-[acyl-carrier protein] + H2O (R13272, EC 4.2.1.-). Catalysed by meromycolic acid (3R)-3-hydroxyacyl-[acyl-carrier protein] dehydratase HadB: K60_006780.
(19) Ultra-long-chain di-unsaturated trans-2-enoyl-[acyl-carrier protein] <=> Ultra-long-chain di-unsaturated acyl-[acyl-carrier protein]. Ultra-long-chain di-unsaturated acyl-[acyl-carrier protein] + NAD+ <=> Ultra-long-chain di-unsaturated trans-2-enoyl-[acyl-carrier protein] + NADH + H+ (R13273, EC 1.3.1.118). Catalysed by meromycolic acid enoyl-[acyl-carrier protein] reductase: K60_015910.

De novo purine biosynthesis, PRPP + glutamine => IMP (module M00048, complete in this genome):
(1) 5-Phospho-alpha-D-ribose 1-diphosphate + L-Glutamine <=> 5-Phosphoribosylamine. 5-Phosphoribosylamine + Diphosphate + L-Glutamate <=> L-Glutamine + 5-Phospho-alpha-D-ribose 1-diphosphate + H2O (R01072, EC 2.4.2.14). Catalysed by amidophosphoribosyltransferase: K60_008620.
(2) 5-Phosphoribosylamine <=> 5'-Phosphoribosylglycinamide. ATP + 5-Phosphoribosylamine + Glycine <=> ADP + Orthophosphate + 5'-Phosphoribosylglycinamide (R04144, EC 6.3.4.13). Catalysed by phosphoribosylamine---glycine ligase: K60_008250.
(3) 5'-Phosphoribosylglycinamide <=> 5'-Phosphoribosyl-N-formylglycinamide. 10-Formyltetrahydrofolate + 5'-Phosphoribosylglycinamide <=> Tetrahydrofolate + 5'-Phosphoribosyl-N-formylglycinamide (R04325, EC 2.1.2.2). Catalysed by phosphoribosylglycinamide formyltransferase 1: K60_010240. Alternatively: Formate + ATP + 5'-Phosphoribosylglycinamide <=> ADP + Orthophosphate + 5'-Phosphoribosyl-N-formylglycinamide (R06974, EC 6.3.1.21). Catalysed by phosphoribosylglycinamide formyltransferase 2: K60_004080.
(4) 5'-Phosphoribosyl-N-formylglycinamide <=> 2-(Formamido)-N1-(5'-phosphoribosyl)acetamidine. ATP + 5'-Phosphoribosyl-N-formylglycinamide + L-Glutamine + H2O <=> ADP + Orthophosphate + 2-(Formamido)-N1-(5'-phosphoribosyl)acetamidine + L-Glutamate (R04463, EC 6.3.5.3). Catalysed by phosphoribosylformylglycinamidine synthase subunit PurS: K60_008420; phosphoribosylformylglycinamidine synthase subunit PurQ / glutaminase: K60_008430; phosphoribosylformylglycinamidine synthase subunit PurL: K60_008570.
(5) 2-(Formamido)-N1-(5'-phosphoribosyl)acetamidine <=> Aminoimidazole ribotide. ATP + 2-(Formamido)-N1-(5'-phosphoribosyl)acetamidine <=> ADP + Orthophosphate + Aminoimidazole ribotide (R04208, EC 6.3.3.1). Catalysed by phosphoribosylformylglycinamidine cyclo-ligase: K60_008630.
(6) Aminoimidazole ribotide <=> 5-Carboxyamino-1-(5-phospho-D-ribosyl)imidazole. ATP + Aminoimidazole ribotide + HCO3- <=> ADP + Orthophosphate + 5-Carboxyamino-1-(5-phospho-D-ribosyl)imidazole (R07404, EC 6.3.4.18). Catalysed by 5-(carboxyamino)imidazole ribonucleotide synthase: K60_034060.
(7) 5-Carboxyamino-1-(5-phospho-D-ribosyl)imidazole <=> 1-(5-Phospho-D-ribosyl)-5-amino-4-imidazolecarboxylate (R07405, EC 5.4.99.18). Catalysed by 5-(carboxyamino)imidazole ribonucleotide mutase: K60_034050.
(8) 1-(5-Phospho-D-ribosyl)-5-amino-4-imidazolecarboxylate <=> 1-(5'-Phosphoribosyl)-5-amino-4-(N-succinocarboxamide)-imidazole. ATP + 1-(5-Phospho-D-ribosyl)-5-amino-4-imidazolecarboxylate + L-Aspartate <=> ADP + Orthophosphate + 1-(5'-Phosphoribosyl)-5-amino-4-(N-succinocarboxamide)-imidazole (R04591, EC 6.3.2.6). Catalysed by phosphoribosylaminoimidazole-succinocarboxamide synthase: K60_008330.
(9) 1-(5'-Phosphoribosyl)-5-amino-4-(N-succinocarboxamide)-imidazole <=> 1-(5'-Phosphoribosyl)-5-amino-4-imidazolecarboxamide. 1-(5'-Phosphoribosyl)-5-amino-4-(N-succinocarboxamide)-imidazole <=> Fumarate + 1-(5'-Phosphoribosyl)-5-amino-4-imidazolecarboxamide (R04559, EC 4.3.2.2). Catalysed by adenylosuccinate lyase: K60_008300.
(10) 1-(5'-Phosphoribosyl)-5-amino-4-imidazolecarboxamide <=> 1-(5'-Phosphoribosyl)-5-formamido-4-imidazolecarboxamide. 10-Formyltetrahydrofolate + 1-(5'-Phosphoribosyl)-5-amino-4-imidazolecarboxamide <=> Tetrahydrofolate + 1-(5'-Phosphoribosyl)-5-formamido-4-imidazolecarboxamide (R04560, EC 2.1.2.3). Catalysed by phosphoribosylaminoimidazolecarboxamide formyltransferase / IMP cyclohydrolase: K60_010250.
(11) 1-(5'-Phosphoribosyl)-5-formamido-4-imidazolecarboxamide <=> IMP. IMP + H2O <=> 1-(5'-Phosphoribosyl)-5-formamido-4-imidazolecarboxamide (R01127, EC 3.5.4.10). Catalysed by phosphoribosylaminoimidazolecarboxamide formyltransferase / IMP cyclohydrolase: K60_010250.
